Model Exported from COBRA Toolbox (emilpaulitz/PCM): MetaCyc:methylglyoxal degradation I
Organism: an organism or community that the file does not name
6 reactions and 3 genes.

- H2O, water + (R)-S-Lactoylglutathione => Glutathione + 2 H+, proton + (R)-Lactate in the chloroplast. (R)-S-Lactoylglutathione hydrolase, encoded by ATAre_2_1G14920.
- Glutathione + 2 H+, proton + (R)-Lactate => H2O, water + (R)-S-Lactoylglutathione in the chloroplast. (R)-S-Lactoylglutathione hydrolase (reversible), encoded by ATAre_2_1G14920.
- H2O, water + (R)-S-Lactoylglutathione => Glutathione + 2 H+, proton + (R)-Lactate in the chloroplast. (R)-S-Lactoylglutathione hydrolase, encoded by ATAre_2_2G30280.
- Glutathione + 2 H+, proton + (R)-Lactate => H2O, water + (R)-S-Lactoylglutathione in the chloroplast. (R)-S-Lactoylglutathione hydrolase (reversible), encoded by ATAre_2_2G30280.
- (R)-S-Lactoylglutathione => Glutathione + H+, proton + Methylglyoxal in the chloroplast. (R)-S-Lactoylglutathione methylglyoxal-lyase (isomerizing), encoded by ATAre_2_1G59470.
- Glutathione + H+, proton + Methylglyoxal => (R)-S-Lactoylglutathione in the chloroplast. (R)-S-Lactoylglutathione methylglyoxal-lyase (isomerizing) (reversible), encoded by ATAre_2_1G59470.